One subsystem of Generated by homology with MetaCyc database (JunGeng/Microbiota-D3), a genome-scale metabolic model of Anaerobutyricum hallii DSM 3353: 3 reactions and 1 gene.

- pseudooxynicotine + oxygen + H2O => 4-oxo-4-(pyridin-3-yl)butanal + hydrogen peroxide + methylamine in the system. pesudooxynicotine oxidase;pseudooxynicotine oxidase (EC 1.4.3.24), encoded by KDJ91_RS11595 [WP_005344207.1].
- 4-oxo-4-(pyridin-3-yl)butanal + NADP+ + H2O => 4-oxo-4-(3-pyridyl)-butanoate + NADPH + 2 H+ in the system. 3-succinoylsemialdehyde-pyridine dehydrogenase (EC 1.2.1.83), encoded by KDJ91_RS11595 [WP_005344207.1].
- an oxidized electron carrier + (S)-nicotine => N-methylmyosmine + A(H2) in the system. nicotine dehydrogenase, encoded by KDJ91_RS11595 [WP_005344207.1]. PMID 19060159.

Subsystem: nicotine degradation II (pyrrolidine pathway)